model_modified (SysBioChalmers/EnzymeConstrained_humanModels): Beta oxidation of phytanic acid (peroxisomal)
Organism: Homo sapiens
19 reactions and 16 genes.

1. HMR_3480, EC 6.2.1.24
   AMP + phytanoyl-CoA + PPi <=> ATP + CoA + phytanic acid  (cytosol)
   Genes: SLC27A2

2. HMR_3482, EC 6.2.1.24
   AMP + phytanoyl-CoA + PPi <=> ATP + CoA + phytanic acid  (peroxisome)
   Genes: SLC27A2

3. HMR_3484, EC 1.14.11.18
   AKG + O2 + phytanoyl-CoA => 2-hydroxyphytanoyl-CoA + CO2 + succinate  (peroxisome)
   Genes: PHYH

4. HMR_3486, EC 4.1.-.-
   2-hydroxyphytanoyl-CoA => 2(S)-pristanal + formyl-CoA  (peroxisome)
   Genes: HACL1

5. HMR_3488, EC 1.14.11.18
   2(S)-pristanal + H2O + NAD+ => (2R,6S,10S)-pristanate + H+ + NADH  (peroxisome)
   Genes: PHYH

6. HMR_3489, EC 6.2.1.3
   (2R,6S,10S)-pristanate + ATP + CoA <=> (2S)-pristanoyl-CoA + AMP + PPi  (peroxisome)
   Genes: ACSL4 or ACOT2 or ACSL3 or SLC27A2 or ACSL1 or ACSL6 or ACSL5

7. HMR_3498, EC 1.3.3.6
   (2S)-pristanoyl-CoA + O2 => H2O2 + trans-2,3-dehydropristanoyl-CoA  (peroxisome)
   Genes: ACOX3 or ACOX1

8. HMR_3501, EC 4.2.1.17
   H2O + trans-2,3-dehydropristanoyl-CoA => 3-hydroxypristanoyl-CoA  (peroxisome)
   Genes: EHHADH

9. HMR_3503, EC 1.1.1.35, 1.1.1.211
   3-hydroxypristanoyl-CoA + NAD+ => 3-ketopristanoyl-CoA + H+ + NADH  (peroxisome)
   Genes: EHHADH or HSD17B4

10. 4, 8, 12-Trimethyltridecanoyl Coenzyme A:Propanoyl Coenzyme A C2-4, 8, 12-Trimethyltridecanoyltransferase, EC 2.3.1.154
   3-ketopristanoyl-CoA + CoA => 4,8,12-trimethyltridecanoyl-CoA + propanoyl-CoA  (peroxisome)
   Genes: ACAA1 or MYO5B

11. HMR_3506, EC 1.3.3.6
   4,8,12-trimethyltridecanoyl-CoA + O2 => (4R,8R,12R)-trimethyl-(2E)-tridecenoyl-CoA + H2O2  (peroxisome)
   Genes: ACOX3 or ACOX1

12. HMR_3508, EC 4.2.1.17
   (4R,8R,12R)-trimethyl-(2E)-tridecenoyl-CoA + H2O => 3(R)-hydroxy-(4R,8R,12R)-trimethyl-tridecanoyl-CoA  (peroxisome)
   Genes: EHHADH

13. HMR_3509, EC 1.1.1.35, 1.1.1.211
   3(R)-hydroxy-(4R,8R,12R)-trimethyl-tridecanoyl-CoA + NAD+ => 3-oxo-(4R,8R,12R)-trimethyl-tridecanoyl-CoA + H+ + NADH  (peroxisome)
   Genes: EHHADH or HSD17B4

14. HMR_3510, EC 2.3.1.16
   3-oxo-(4R,8R,12R)-trimethyl-tridecanoyl-CoA + CoA => (2R,6R,10R)-trimethyl-hendecanoyl-CoA + acetyl-CoA  (peroxisome)
   Genes: ACAA1 or MYO5B

15. HMR_3511, EC 5.1.99.4
   (2R,6R,10R)-trimethyl-hendecanoyl-CoA => (2S,6R,10R)-trimethyl-hendecanoyl-CoA  (peroxisome)
   Genes: AMACR

16. HMR_3512, EC 1.3.3.6
   (2S,6R,10R)-trimethyl-hendecanoyl-CoA + O2 => (2S,6R,10R)-trimethyl-(2E)-hendecenoyl-CoA + H2O2  (peroxisome)
   Genes: ACOX3 or ACOX1

17. HMR_3513, EC 4.2.1.17
   (2S,6R,10R)-trimethyl-(2E)-hendecenoyl-CoA + H2O => 3(R)-hydroxy-(2S,6R,10)-trimethyl-hendecanoyl-CoA  (peroxisome)
   Genes: EHHADH

18. HMR_3514, EC 1.1.1.35, 1.1.1.211
   3(R)-hydroxy-(2S,6R,10)-trimethyl-hendecanoyl-CoA + NAD+ => 3-oxo-(2S,6R,10R)-trimethyl-hendecanoyl-CoA + H+ + NADH  (peroxisome)
   Genes: EHHADH or HSD17B4

19. HMR_3515, EC 2.3.1.154
   3-oxo-(2S,6R,10R)-trimethyl-hendecanoyl-CoA + CoA => 4(R),8-dimethyl-nonanoyl-CoA + propanoyl-CoA  (peroxisome)
   Genes: ACAA1 or MYO5B

Genes: SLC27A2, PHYH, HACL1, ACSL4, ACOT2, ACSL3, ACSL1, ACSL6, ACSL5, ACOX3, ACOX1, EHHADH, HSD17B4, ACAA1, MYO5B, AMACR